# One carbon pool by folate - Anoxybacillus sp. B7M1
KEGG pathway anl00670
Organism: Anoxybacillus sp. B7M1 (Prokaryotes > Bacteria > Bacilli > Anoxybacillus)
The steps and any description are KEGG's general ones. This genome's genes are matched to them by orthology.
Class: Metabolism > Metabolism of cofactors and vitamins

## C1-unit interconversion, prokaryotes (module M00140, complete in this genome)
(1) Tetrahydrofolate <=> 5,10-Methylenetetrahydrofolate. 5,10-Methylenetetrahydrofolate + Glycine + H2O <=> Tetrahydrofolate + L-Serine (R00945, EC 2.1.2.1). Catalysed by glycine hydroxymethyltransferase: GFC29_2619.
(2) 5,10-Methylenetetrahydrofolate <=> 5,10-Methenyltetrahydrofolate. 5,10-Methylenetetrahydrofolate + NADP+ <=> 5,10-Methenyltetrahydrofolate + NADPH (R01220, EC 1.5.1.5). Catalysed by methylenetetrahydrofolate dehydrogenase (NADP+) / methenyltetrahydrofolate cyclohydrolase: GFC29_1655.
(3) 5,10-Methenyltetrahydrofolate <=> 10-Formyltetrahydrofolate. 5,10-Methenyltetrahydrofolate + H2O <=> 10-Formyltetrahydrofolate + H+ (R01655, EC 3.5.4.9). Catalysed by methylenetetrahydrofolate dehydrogenase (NADP+) / methenyltetrahydrofolate cyclohydrolase: GFC29_1655.
(4) 10-Formyltetrahydrofolate <=> Tetrahydrofolate. Tetrahydrofolate + Formate + ATP <=> ADP + Orthophosphate + 10-Formyltetrahydrofolate (R00943, EC 6.3.4.3). Catalysed by formate--tetrahydrofolate ligase: GFC29_762.

## Further reactions
5-Methyltetrahydrofolate <=> Tetrahydrofolate. 5-Methyltetrahydrofolate + L-Homocysteine <=> Tetrahydrofolate + L-Methionine (R00946, EC 2.1.1.13). Catalysed by 5-methyltetrahydrofolate--homocysteine methyltransferase: metH (GFC29_3588); methionine synthase / methylenetetrahydrofolate reductase (NADH): GFC29_3589.
Tetrahydrofolate <=> 5,10-Methylenetetrahydrofolate. [Protein]-S8-aminomethyldihydrolipoyllysine + Tetrahydrofolate <=> Dihydrolipoylprotein + 5,10-Methylenetetrahydrofolate + Ammonia (R04125, EC 2.1.2.10). Catalysed by glycine cleavage system T protein (aminomethyltransferase): gcvT (GFC29_1687).
5,10-Methylenetetrahydrofolate <=> Dihydrofolate. dUMP + 5,10-Methylenetetrahydrofolate <=> Dihydrofolate + dTMP (R02101, EC 2.1.1.45). Catalysed by thymidylate synthase: thyA (GFC29_774).
Dihydrofolate <=> Tetrahydrofolate. Tetrahydrofolate + NAD+ <=> Dihydrofolate + NADH + H+ (R00936, EC 1.5.1.3). Catalysed by dihydrofolate reductase: dfrA (GFC29_775).
Dihydrofolate <=> Tetrahydrofolate. Tetrahydrofolate + NADP+ <=> Dihydrofolate + NADPH + H+ (R00939, EC 1.5.1.3). Catalysed by dihydrofolate reductase: dfrA.
5,10-Methylenetetrahydrofolate => 5-Methyltetrahydrofolate. 5-Methyltetrahydrofolate + NAD+ <=> 5,10-Methylenetetrahydrofolate + NADH + H+ (R07168, EC 1.5.1.54). Catalysed by methionine synthase / methylenetetrahydrofolate reductase (NADH): GFC29_3589.
5,10-Methenyltetrahydrofolate => Folinic acid. Folinic acid <=> 5,10-Methenyltetrahydrofolate + H2O (R02300, EC 2.1.2.10). Catalysed by glycine cleavage system T protein (aminomethyltransferase): gcvT.
Folinic acid => 5,10-Methenyltetrahydrofolate. ATP + Folinic acid + H+ <=> ADP + Orthophosphate + 5,10-Methenyltetrahydrofolate (R02301, EC 6.3.3.2). Catalysed by 5-formyltetrahydrofolate cyclo-ligase: GFC29_1717.
5,10-Methenyltetrahydrofolate => Tetrahydrofolate. 5'-Phosphoribosylglycinamide + 5,10-Methenyltetrahydrofolate + H2O <=> 5'-Phosphoribosyl-N-formylglycinamide + Tetrahydrofolate (R04326, EC 2.1.2.2). Catalysed by phosphoribosylglycinamide formyltransferase 1: purN (GFC29_3175).
10-Formyltetrahydrofolate => Tetrahydrofolate. 10-Formyltetrahydrofolate + H2O <=> Formate + Tetrahydrofolate (R00944, EC 3.5.1.10). Catalysed by formyltetrahydrofolate deformylase: purU (GFC29_828).
10-Formyltetrahydrofolate => Tetrahydrofolate. L-Methionyl-tRNA + 10-Formyltetrahydrofolate <=> Tetrahydrofolate + N-Formylmethionyl-tRNA (R03940, EC 2.1.2.9). Catalysed by methionyl-tRNA formyltransferase: fmt (GFC29_343).
10-Formyltetrahydrofolate <=> Tetrahydrofolate. 10-Formyltetrahydrofolate + 5'-Phosphoribosylglycinamide <=> Tetrahydrofolate + 5'-Phosphoribosyl-N-formylglycinamide (R04325, EC 2.1.2.2). Catalysed by phosphoribosylglycinamide formyltransferase 1: purN.
10-Formyltetrahydrofolate <=> Tetrahydrofolate. 10-Formyltetrahydrofolate + 1-(5'-Phosphoribosyl)-5-amino-4-imidazolecarboxamide <=> Tetrahydrofolate + 1-(5'-Phosphoribosyl)-5-formamido-4-imidazolecarboxamide (R04560, EC 2.1.2.3). Catalysed by phosphoribosylaminoimidazolecarboxamide formyltransferase / IMP cyclohydrolase: purH (GFC29_3176).
Folate => Tetrahydrofolate. Tetrahydrofolate + 2 NAD+ <=> Folate + 2 NADH + 2 H+ (R00937, EC 1.5.1.3). Catalysed by dihydrofolate reductase: dfrA.
Folate => Tetrahydrofolate. Tetrahydrofolate + 2 NADP+ <=> Folate + 2 NADPH + 2 H+ (R00940, EC 1.5.1.3). Catalysed by dihydrofolate reductase: dfrA.
Folate <=> Dihydrofolate. Dihydrofolate + NAD+ <=> Folate + NADH + H+ (R02235, EC 1.5.1.3). Catalysed by dihydrofolate reductase: dfrA.
Folate <=> Dihydrofolate. Dihydrofolate + NADP+ <=> Folate + NADPH + H+ (R02236, EC 1.5.1.3). Catalysed by dihydrofolate reductase: dfrA.

## Modules complete in this genome
Tetrahydrofolate biosynthesis, GTP => THF (M00126)
C1-unit interconversion, prokaryotes (M00140)
Glycine cleavage system (M00621)
